AGORA2 Staphylococcus aureus M0424: Vitamin B2 metabolism
Organism: Staphylococcus aureus M0424
14 reactions and 14 genes.

1. 3,4-Dihydroxy-2-butanone-4-phosphate synthase, EC 4.1.99.12
   D-ribulose 5-phosphate(2-) → 3,4-dihydroxy-2-butanone 4-phosphate + Formate + H+  (cytosol)
   Genes: 1158530.3.2413_6.peg
   MetaNetX MNXR26412

2. riboflavin synthase, EC 2.5.1.9
   4-(1-D-Ribitylamino)-5-aminouracil + 3,4-dihydroxy-2-butanone 4-phosphate → 6,7-Dimethyl-8-(1-D-ribityl)lumazine + 2 H2O + phosphate  (cytosol)
   Genes: 1158530.3.2412_8.peg
   MetaNetX MNXR82301

3. riboflavin synthase, EC 2.5.1.9
   2 6,7-Dimethyl-8-(1-D-ribityl)lumazine → 4-(1-D-Ribitylamino)-5-aminouracil + Riboflavin  (cytosol)
   Genes: 1158530.3.2414_10.peg
   MetaNetX MNXR84099

4. Riboflavin Kinase, EC 2.7.1.26
   ATP + Riboflavin → ADP + FMN + H+  (cytosol)
   Genes: 1158530.3.1833_19_17.peg
   KEGG R00549; MetaNetX MNXR103429

5. FMN Adenylyltransferase, EC 2.7.7.2
   ATP + FMN + H+ → FAD + Diphosphate  (cytosol)
   Genes: 1158530.3.1833_19_17.peg
   Rhea 17240; KEGG R00161; MetaNetX MNXR95501

6. FMN reductase, EC 1.5.1.29
   FMN + H+ + NADH → Reduced FMN + NAD+  (cytosol)
   Genes: UI9_RS07940
   MetaNetX MNXR69003

7. diaminohydroxyphosphoribosylaminopryrimidine deaminase (25drapp), EC 3.5.4.26
   2,5-Diamino-6-(ribosylamino)-4-(3H)-pyrimidinone 5-phosphate + H2O + H+ → 5-Amino-6-(5-phosphoribosylamino)uracil + Ammonium  (cytosol)
   Genes: 1158530.3.2415_2_5.peg

8. 5-amino-6-(5-phosphoribosylamino)uracil reductase, EC 1.1.1.193
   5-Amino-6-(5-phosphoribosylamino)uracil + H+ + NADPH → 5-Amino-6-(5-phosphoribitylamino)uracil + NADP+  (cytosol)
   Genes: 1158530.3.2415_2_5.peg
   MetaNetX MNXR745

9. pyrimidine phosphatase, EC 3.1.3.-
   5-Amino-6-(5-phosphoribitylamino)uracil + H2O → 4-(1-D-Ribitylamino)-5-aminouracil + phosphate  (cytosol)
   Genes: 1158530.3.1466.peg
   MetaNetX MNXR4352

10. Ferroxidase, EC 1.16.3.1
   4 Fe2+ + 4 H+ + O2 → 4 Fe3+ + 2 H2O  (cytosol)
   Genes: UI9_RS18275
   MetaNetX MNXR2250

11. GTP cyclohydrolase II, EC 3.5.4.25
   GTP + 3 H2O → 2,5-Diamino-6-hydroxy-4-(5-phosphoribosylamino)-pyrimidine + Formate + 2 H+ + Diphosphate  (cytosol)
   Genes: 1158530.3.2413_6.peg
   MetaNetX MNXR2835

12. diaminohydroxyphosphoribosylaminopyrimidine deaminase, EC 3.5.4.26
   2,5-Diamino-6-hydroxy-4-(5-phosphoribosylamino)-pyrimidine + H2O + H+ → 5-Amino-6-(5-phosphoribosylamino)uracil + Ammonium  (cytosol)
   Genes: UI9_RS16125 and UI9_RS16125
   MetaNetX MNXR82287

13. GTP diphosphokinase, EC 2.7.6.5
   ATP + GTP → AMP + Guanosine 3-diphosphate 5-triphosphate + H+  (cytosol)
   Genes: UI9_RS15420 or (UI9_RS05135 or UI9_RS11305)
   MetaNetX MNXR69192

14. 5-Nucleotidase (dTMP), EC 3.1.3.35, 3.1.3.5, 3.1.3.89
   H2O + NMN → phosphate + N-Ribosylnicotinamide  (cytosol)
   Genes: UI9_RS18610 or UI9_RS06390
   MetaNetX MNXR15016